(5Z)-dodecenoate biosynthesis II in an organism or community that the file does not name
Subsystem of ecoli_k12-draft (kshitijtandon/fisabio-gapseq-workshop), a genome-scale metabolic model of an organism or community that the file does not name. It holds 62 reactions and 10 genes.

1. Dodecanoyl-[acyl-carrier protein]:malonyl-CoA C-acyltransferase(decarboxylating, oxoacyl- and enoyl-reducing) (rxn05324_c0), EC 1.3.1.9
   H+ + NADH + (2E)-Dodecenoyl-[acp] → NAD + Dodecanoyl-ACP  (cytosol)
   Genes: NP_414579.4 or NP_416216.5 or NP_416319.1 or NP_415804.1

2. dodecanoyl-[acyl-carrier-protein]:malonyl-[acyl-carrier-protein] C-acyltransferase (decarboxylating) (rxn05345_c0), EC 2.3.1.180
   H+ + Dodecanoyl-ACP + Malonyl-acyl-carrierprotein- → CO2 + 3-oxotetradecanoyl-acp + ACP  (cytosol)
   Genes: NP_414579.4 or NP_416216.5 or NP_416319.1 or NP_415609.1 or NP_415613.1 or NP_416826.1

3. (3R)-3-Hydroxytetradecanoyl-[acyl-carrier-protein]:NADP+ oxidoreductase (rxn05342_c0), EC 1.1.1.100
   NADP + HMA ⇌ H+ + NADPH + 3-oxotetradecanoyl-acp  (cytosol)
   Genes: NP_414579.4 or NP_416216.5 or NP_416319.1 or NP_415611.1

4. (3R)-3-Hydroxybutanoyl-[acyl-carrier-protein] hydro-lyase (rxn05329_c0), EC 4.2.1.59, 4.2.1.58, 4.2.1.60, 4.2.1.61
   (R)-3-Hydroxybutanoyl-[acyl-carrier protein] → H2O + But-2-enoyl-[acyl-carrier protein]  (cytosol)
   Genes: NP_414722.1 or NP_415474.1

5. Butyryl-[acyl-carrier protein]:malonyl-CoA C-acyltransferase(decarboxylating, oxoacyl- and enoyl-reducing) (rxn05322_c0), EC 1.3.1.9
   H+ + NADH + But-2-enoyl-[acyl-carrier protein] → NAD + Butyryl-ACP  (cytosol)
   Genes: NP_414579.4 or NP_416216.5 or NP_416319.1 or NP_415804.1

6. butyryl-[acyl-carrier protein]:malonyl-[acyl-carrier-protein] C-acyltransferase (decarboxylating) (rxn05346_c0), EC 2.3.1.180
   H+ + Butyryl-ACP + Malonyl-acyl-carrierprotein- → CO2 + 3-Oxohexanoyl-[acp] + ACP  (cytosol)
   Genes: NP_414579.4 or NP_416216.5 or NP_416319.1 or NP_415609.1 or NP_415613.1 or NP_416826.1

7. (3R)-3-Hydroxyhexanoyl-[acyl-carrier-protein]:NADP+ oxidoreductase (rxn05337_c0), EC 1.1.1.100
   NADP + D-3-Hydroxyhexanoyl-[acp] ⇌ H+ + NADPH + 3-Oxohexanoyl-[acp]  (cytosol)
   Genes: NP_414579.4 or NP_416216.5 or NP_416319.1 or NP_415611.1

8. 3-hydroxyacyl-[acyl-carrier-protein] dehydratase (n-C4:0) (rxn07981_c0), EC 4.2.1.59, 4.2.1.58, 4.2.1.60, 4.2.1.61
   (R)-3-Hydroxyacyl-[acyl-carrier protein] ⇌ H2O + But-2-enoyl-[acyl-carrier protein]  (cytosol)
   Genes: NP_414722.1 or NP_415474.1

9. (3R)-3-Hydroxybutanoyl-[acyl-carrier-protein] hydro-lyase (rxn05330_c0), EC 4.2.1.59, 4.2.1.58, 4.2.1.60, 4.2.1.61
   D-3-Hydroxyhexanoyl-[acp] ⇌ H2O + (2E)-Hexenoyl-[acp]  (cytosol)
   Genes: NP_414579.4 or NP_416216.5 or NP_416319.1 or NP_414722.1 or NP_415474.1

10. Hexanoyl-[acyl-carrier protein]:malonyl-CoA C-acyltransferase(decarboxylating, oxoacyl- and enoyl-reducing) (rxn05326_c0), EC 1.3.1.9
   H+ + NADH + (2E)-Hexenoyl-[acp] → NAD + Hexanoyl-ACP  (cytosol)
   Genes: NP_414579.4 or NP_416216.5 or NP_416319.1 or NP_415804.1

11. hexanoyl-[acyl-carrier protein]:malonyl-[acyl-carrier-protein] C-acyltransferase (decarboxylating) (rxn05350_c0), EC 2.3.1.180
   H+ + Hexanoyl-ACP + Malonyl-acyl-carrierprotein- → CO2 + 3-oxooctanoyl-acp + ACP  (cytosol)
   Genes: NP_414579.4 or NP_416216.5 or NP_416319.1 or NP_415609.1 or NP_415613.1 or NP_416826.1

12. (3R)-3-Hydroxyoctanoyl-[acyl-carrier-protein]:NADP+ oxidoreductase (rxn05341_c0), EC 1.1.1.100
   NADP + (R)-3-Hydroxyoctanoyl-[acyl-carrier protein] ⇌ H+ + NADPH + 3-oxooctanoyl-acp  (cytosol)
   Genes: NP_414579.4 or NP_416216.5 or NP_416319.1 or NP_415611.1

13. (3R)-3-Hydroxypalmitoyl-[acyl-carrier-protein] hydro-lyase (rxn05332_c0), EC 4.2.1.59, 4.2.1.58, 4.2.1.60, 4.2.1.61
   R-3-hydroxypalmitoyl-acyl-carrierprotein- ⇌ H2O + (2E)-Hexadecenoyl-[acp]  (cytosol)
   Genes: NP_414579.4 or NP_416216.5 or NP_416319.1 or NP_414722.1 or NP_415474.1

14. Hexadecanoyl-[acyl-carrier protein]:malonyl-CoA C-acyltransferase(decarboxylating, oxoacyl- and enoyl-reducing) (rxn05328_c0), EC 1.3.1.9
   H+ + NADH + (2E)-Hexadecenoyl-[acp] → NAD + hexadecanoyl-acp  (cytosol)
   Genes: NP_414579.4 or NP_416216.5 or NP_416319.1 or NP_415804.1

15. trans hexadecenoyl-[acp] reductase (rxn08392_c0), EC 1.3.1.9
   H+ + NADH + (2E)-Hexadecenoyl-[acp] → NAD + Palmitoyl-ACP  (cytosol)
   Genes: NP_415804.1

16. 3-oxoacyl-[acyl-carrier-protein] synthase (n-C18:0) (rxn08001_c0), EC 2.3.1.41
   H+ + Malonyl-acyl-carrierprotein- + Palmitoyl-ACP → CO2 + ACP + 3-Oxooctadecanoyl-[acyl-carrier protein]  (cytosol)
   Genes: NP_415613.1 or NP_416826.1

17. 3-oxoacyl-[acyl-carrier-protein] reductase (n-C18:0) (rxn07992_c0), EC 1.1.1.100
   H+ + NADPH + 3-Oxooctadecanoyl-[acyl-carrier protein] ⇌ NADP + R-3-Hydroxyoctadecanoyl-acyl-carrierprotein-  (cytosol)
   Genes: NP_415611.1

18. 3-hydroxyacyl-[acyl-carrier-protein] dehydratase (n-C18:0) (rxn07979_c0), EC 4.2.1.59, 4.2.1.58, 4.2.1.60, 4.2.1.61
   R-3-Hydroxyoctadecanoyl-acyl-carrierprotein- → H2O + trans-octadec-2-enoyl-[acyl-carrier protein]  (cytosol)
   Genes: NP_414722.1 or NP_415474.1

19. (3R)-3-Hydroxybutanoyl-[acyl-carrier-protein] hydro-lyase (rxn05334_c0), EC 4.2.1.59, 4.2.1.58, 4.2.1.60, 4.2.1.61
   (R)-3-Hydroxyoctanoyl-[acyl-carrier protein] → H2O + (2E)-Octenoyl-[acp]  (cytosol)
   Genes: NP_414579.4 or NP_416216.5 or NP_416319.1 or NP_414722.1 or NP_415474.1

20. Octanoyl-[acyl-carrier protein]:malonyl-CoA C-acyltransferase(decarboxylating, oxoacyl- and enoyl-reducing) (rxn05325_c0), EC 1.3.1.9
   H+ + NADH + (2E)-Octenoyl-[acp] → NAD + Octanoyl-ACP  (cytosol)
   Genes: NP_414579.4 or NP_416216.5 or NP_416319.1 or NP_415804.1

21. Octanoyl-[acyl-carrier protein]:malonyl-[acyl-carrier-protein] C-acyltransferase (decarboxylating) (rxn05343_c0), EC 2.3.1.180
   H+ + Octanoyl-ACP + Malonyl-acyl-carrierprotein- → CO2 + 3-oxodecanoyl-acp + ACP  (cytosol)
   Genes: NP_414579.4 or NP_416216.5 or NP_416319.1 or NP_415609.1 or NP_415613.1 or NP_416826.1

22. (3R)-3-Hydroxydecanoyl-[acyl-carrier-protein]:NADP+ oxidoreductase (rxn05338_c0), EC 1.1.1.100
   H+ + NADPH + 3-oxodecanoyl-acp → NADP + (R)-3-Hydroxydecanoyl-[acyl-carrier protein]  (cytosol)
   Genes: NP_414579.4 or NP_416216.5 or NP_416319.1 or NP_415611.1

23. (3R)-3-Hydroxybutanoyl-[acyl-carrier-protein] hydro-lyase (rxn05333_c0), EC 4.2.1.59, 4.2.1.58, 4.2.1.60, 4.2.1.61
   (R)-3-Hydroxydecanoyl-[acyl-carrier protein] ⇌ H2O + (2E)-Decenoyl-[acp]  (cytosol)
   Genes: NP_414579.4 or NP_416216.5 or NP_416319.1 or NP_414722.1 or NP_415474.1

24. Decanoyl-[acyl-carrier protein]:malonyl-CoA C-acyltransferase(decarboxylating, oxoacyl- and enoyl-reducing) (rxn05327_c0), EC 1.3.1.9
   H+ + NADH + (2E)-Decenoyl-[acp] → NAD + Decanoyl-ACP  (cytosol)
   Genes: NP_414579.4 or NP_416216.5 or NP_416319.1 or NP_415804.1

25. Decanoyl-[acyl-carrier protein]:malonyl-[acyl-carrier-protein] C-acyltransferase (decarboxylating) (rxn05348_c0), EC 2.3.1.180
   H+ + Decanoyl-ACP + Malonyl-acyl-carrierprotein- → CO2 + 3-oxododecanoyl-acp + ACP  (cytosol)
   Genes: NP_414579.4 or NP_416216.5 or NP_416319.1 or NP_415609.1 or NP_415613.1 or NP_416826.1

26. (3R)-3-Hydroxydodecanoyl-[acyl-carrier-protein]:NADP+ oxidoreductase (rxn05340_c0), EC 1.1.1.100
   NADP + D-3-Hydroxydodecanoyl-[acp] ⇌ H+ + NADPH + 3-oxododecanoyl-acp  (cytosol)
   Genes: NP_414579.4 or NP_416216.5 or NP_416319.1 or NP_415611.1

27. (3R)-3-Hydroxypalmitoyl-[acyl-carrier-protein] hydro-lyase (rxn05335_c0), EC 4.2.1.59, 4.2.1.58, 4.2.1.60, 4.2.1.61
   HMA ⇌ H2O + (2E)-Tetradecenoyl-[acp]  (cytosol)
   Genes: NP_414579.4 or NP_416216.5 or NP_416319.1 or NP_414722.1 or NP_415474.1

28. Tetradecanoyl-[acyl-carrier protein]:malonyl-CoA C-acyltransferase(decarboxylating, oxoacyl- and enoyl-reducing) (rxn05323_c0), EC 1.3.1.9
   H+ + NADH + (2E)-Tetradecenoyl-[acp] → NAD + Myristoyl-ACP  (cytosol)
   Genes: NP_414579.4 or NP_416216.5 or NP_416319.1 or NP_415804.1

29. Tetradecanoyl-[acyl-carrier protein]:malonyl-[acyl-carrier-protein] C-acyltransferase (decarboxylating) (rxn05344_c0), EC 2.3.1.180
   H+ + Myristoyl-ACP + Malonyl-acyl-carrierprotein- → CO2 + 3-oxohexadecanoyl-acp + ACP  (cytosol)
   Genes: NP_414579.4 or NP_416216.5 or NP_416319.1 or NP_415609.1 or NP_415613.1 or NP_416826.1

30. (3R)-3-Hydroxypalmitoyl-[acyl-carrier-protein]:NADP+ oxidoreductase (rxn05336_c0), EC 1.1.1.100
   NADP + R-3-hydroxypalmitoyl-acyl-carrierprotein- ⇌ H+ + NADPH + 3-oxohexadecanoyl-acp  (cytosol)
   Genes: NP_414579.4 or NP_416216.5 or NP_416319.1 or NP_415611.1

31. (3R)-3-Hydroxybutanoyl-[acyl-carrier protein]:NADP+ oxidoreductase (rxn05339_c0), EC 1.1.1.100
   NADP + (R)-3-Hydroxybutanoyl-[acyl-carrier protein] ⇌ H+ + NADPH + Acetoacetyl-ACP  (cytosol)
   Genes: NP_414579.4 or NP_416216.5 or NP_416319.1 or NP_415611.1

32. acyl-[acyl-carrier-protein]:NAD+ oxidoreductase (rxn05994_c0), EC 1.3.1.9
   H+ + NADH + trans-2,3-Dehydroacyl-[acyl-carrier protein] → NAD + Acyl-[acyl-carrier protein]  (cytosol)
   Genes: NP_415804.1

33. (3R)-3-Hydroxypalmitoyl-[acyl-carrier protein] hydro-lyase (rxn06698_c0), EC 4.2.1.59, 4.2.1.58, 4.2.1.60, 4.2.1.61
   R-3-hydroxypalmitoyl-acyl-carrierprotein- ⇌ H2O + 2-Hexadecenoyl-[acyl-carrier protein]  (cytosol)
   Genes: NP_414722.1 or NP_415474.1

34. rxn07579 (rxn07579_c0), EC 1.3.1.9
   H+ + NADH + (2E)-Octadecenoyl-[acp] → NAD + Stearoyl-[acyl-carrier protein]  (cytosol)
   Genes: NP_415804.1

35. 3-oxoacyl-[acyl-carrier-protein] synthase (n-C12:1) (rxn07997_c0), EC 2.3.1.41
   H+ + Malonyl-acyl-carrierprotein- + cis-dec-3-enoyl-[acyl-carrier protein] → CO2 + ACP + 3-oxo-cis-dodec-5-enoyl-[acyl-carrier protein]  (cytosol)
   Genes: NP_415613.1 or NP_416826.1

36. 3-oxoacyl-[acyl-carrier-protein] reductase (n-C12:1) (rxn07987_c0), EC 1.1.1.100
   H+ + NADPH + 3-oxo-cis-dodec-5-enoyl-[acyl-carrier protein] ⇌ NADP + (R)-3-hydroxy-cis-dodec-5-enoyl-[acyl-carrier protein]  (cytosol)
   Genes: NP_415611.1

37. 3-hydroxyacyl-[acyl-carrier-protein] dehydratase (n-C12:1) (rxn07976_c0), EC 4.2.1.59, 4.2.1.58, 4.2.1.60, 4.2.1.61
   (R)-3-hydroxy-cis-dodec-5-enoyl-[acyl-carrier protein] → H2O + trans-3-cis-5-dodecenoyl-[acyl-carrier protein]  (cytosol)
   Genes: NP_414722.1 or NP_415474.1

38. enoyl-[acyl-carrier-protein] reductase (NADH) (n-C12:1) (rxn08386_c0), EC 1.3.1.9
   H+ + NADH + trans-3-cis-5-dodecenoyl-[acyl-carrier protein] ⇌ NAD + cis-dodec-5-enoyl-[acyl-carrier protein]  (cytosol)
   Genes: NP_415804.1

39. 3-oxoacyl-[acyl-carrier-protein] synthase (n-C14:1) (rxn07998_c0), EC 2.3.1.41
   H+ + Malonyl-acyl-carrierprotein- + cis-dodec-5-enoyl-[acyl-carrier protein] → CO2 + ACP + 3-oxo-cis-myristol-7-eoyl-[acyl-carrier protein]  (cytosol)
   Genes: NP_415613.1 or NP_416826.1

40. 3-oxoacyl-[acyl-carrier-protein] reductase (n-C14:1) (rxn07989_c0), EC 1.1.1.100
   H+ + NADPH + 3-oxo-cis-myristol-7-eoyl-[acyl-carrier protein] ⇌ NADP + (R)-3-hydroxy-cis-myristol-7-eoyl-[acyl-carrier protein]  (cytosol)
   Genes: NP_415611.1

41. 3-hydroxyacyl-[acyl-carrier-protein] dehydratase (n-C14:1) (rxn07977_c0), EC 4.2.1.59, 4.2.1.58, 4.2.1.60, 4.2.1.61
   (R)-3-hydroxy-cis-myristol-7-eoyl-[acyl-carrier protein] → H2O + trans-3-cis-7-myristoleoyl-[acyl-carrier protein]  (cytosol)
   Genes: NP_414722.1 or NP_415474.1

42. enoyl-[acyl-carrier-protein] reductase (NADH) (n-C14:1) (rxn08390_c0), EC 1.3.1.9
   H+ + NADH + trans-3-cis-7-myristoleoyl-[acyl-carrier protein] ⇌ NAD + Tetradecenoyl-ACP  (cytosol)
   Genes: NP_415804.1

43. 3-oxoacyl-[acyl-carrier-protein] synthase (n-C16:1) (rxn08000_c0), EC 2.3.1.41
   H+ + Malonyl-acyl-carrierprotein- + Tetradecenoyl-ACP → CO2 + ACP + 3-oxo-cis-palm-9-eoyl-[acyl-carrier protein]  (cytosol)
   Genes: NP_415613.1 or NP_416826.1

44. 3-oxoacyl-[acyl-carrier-protein] reductase (n-C16:1) (rxn07991_c0), EC 1.1.1.100
   H+ + NADPH + 3-oxo-cis-palm-9-eoyl-[acyl-carrier protein] ⇌ NADP + (R)-3-hydroxy-cis-palm-9-eoyl-[acyl-carrier protein]  (cytosol)
   Genes: NP_415611.1

45. 3-hydroxyacyl-[acyl-carrier-protein] dehydratase (n-C16:1) (rxn07978_c0), EC 4.2.1.59, 4.2.1.58, 4.2.1.60, 4.2.1.61
   (R)-3-hydroxy-cis-palm-9-eoyl-[acyl-carrier protein] → H2O + trans-3-cis-9-palmitoleoyl-[acyl-carrier protein]  (cytosol)
   Genes: NP_414722.1 or NP_415474.1

46. enoyl-[acyl-carrier-protein] reductase (NADH) (n-C16:1) (rxn08394_c0), EC 1.3.1.9
   H+ + NADH + trans-3-cis-9-palmitoleoyl-[acyl-carrier protein] ⇌ NAD + Hexadecenoyl-ACP  (cytosol)
   Genes: NP_415804.1

47. 3-oxoacyl-[acyl-carrier-protein] synthase (n-C18:1) (rxn08002_c0), EC 2.3.1.41
   H+ + Malonyl-acyl-carrierprotein- + Hexadecenoyl-ACP → CO2 + ACP + 3-oxo-cis-vacc-11-enoyl-[acyl-carrier protein]  (cytosol)
   Genes: NP_415613.1 or NP_416826.1

48. 3-oxoacyl-[acyl-carrier-protein] reductase (n-C18:1) (rxn07993_c0), EC 1.1.1.100
   H+ + NADPH + 3-oxo-cis-vacc-11-enoyl-[acyl-carrier protein] ⇌ NADP + (R)-3-hydroxy-cis-vacc-11-enoyl-[acyl-carrier protein]  (cytosol)
   Genes: NP_415611.1

49. 3-hydroxyacyl-[acyl-carrier-protein] dehydratase (n-C18:1) (rxn07980_c0), EC 4.2.1.59, 4.2.1.58, 4.2.1.60, 4.2.1.61
   (R)-3-hydroxy-cis-vacc-11-enoyl-[acyl-carrier protein] → H2O + trans-3-cis-11-vacceoyl-[acyl-carrier protein]  (cytosol)
   Genes: NP_414722.1 or NP_415474.1

50. enoyl-[acyl-carrier-protein] reductase (NADH) (n-C18:1) (rxn08398_c0), EC 1.3.1.9
   H+ + NADH + trans-3-cis-11-vacceoyl-[acyl-carrier protein] ⇌ NAD + Octadecenoyl-ACP  (cytosol)
   Genes: NP_415804.1

51. acyl-CoA oxidase (octadecanoyl-CoA), peroxisomal (rxn09475_c0), EC 1.3.3.6
   H+ + O2 + strcoa → H2O2 + (2E)-Octadecenoyl-CoA  (cytosol)

52. acyl-CoA oxidase (hexadecanoyl-CoA), peroxisomal (rxn09476_c0), EC 1.3.3.6
   O2 + Palmitoyl-CoA → H2O2 + (2E)-Hexadecenoyl-CoA  (cytosol)

53. acyl-CoA oxidase (rxn09477_c0), EC 1.3.3.6
   O2 + Myristoyl-CoA → H2O2 + (2E)-Tetradecenoyl-CoA  (cytosol)

54. acyl-CoA oxidase (dodecanoyl-CoA), peroxisomal (rxn09478_c0), EC 1.3.3.6
   O2 + Lauroyl-CoA → H2O2 + (2E)-Dodecenoyl-CoA  (cytosol)

55. acyl-CoA oxidase (decanoyl-CoA), peroxisomal (rxn09479_c0), EC 1.3.3.6
   O2 + Decanoyl-CoA → H2O2 + (2E)-Decenoyl-CoA  (cytosol)

56. b-ketoacyl synthetase (Iso-C14:0) (rxn13667_c0), EC 2.3.1.41
   12 H+ + 8 NADPH + 4 Malonyl-acyl-carrierprotein- + Iso-C6:0 ACP → 4 H2O + 4 CO2 + 8 NADP + 4 ACP + Iso-C14:0 ACP  (cytosol)
   Genes: NP_415613.1 or NP_416826.1

57. b-ketoacyl synthetase (Iso-C15:0) (rxn13668_c0), EC 2.3.1.41
   12 H+ + 8 NADPH + 4 Malonyl-acyl-carrierprotein- + Iso-C7:0 ACP → 4 H2O + 4 CO2 + 8 NADP + 4 ACP + iso-C15:0 ACP  (cytosol)
   Genes: NP_415613.1 or NP_416826.1

58. b-ketoacyl synthetase (C15:0) (rxn13669_c0), EC 2.3.1.41
   15 H+ + 10 NADPH + 5 Malonyl-acyl-carrierprotein- + Fatty Acid (n-C5:0 ACP) → 5 H2O + 5 CO2 + 10 NADP + 5 ACP + pentadecanoyl-ACP (n-C15:0ACP)  (cytosol)
   Genes: NP_415613.1 or NP_416826.1

59. b-ketoacyl synthetase (Iso-C16:0) (rxn13671_c0), EC 2.3.1.41
   15 H+ + 10 NADPH + 5 Malonyl-acyl-carrierprotein- + Iso-C6:0 ACP → 5 H2O + 5 CO2 + 10 NADP + 5 ACP + Iso-C16:0 ACP  (cytosol)
   Genes: NP_415613.1 or NP_416826.1

60. b-ketoacyl synthetase (C17:0) (rxn13673_c0), EC 2.3.1.41
   18 H+ + 12 NADPH + 6 Malonyl-acyl-carrierprotein- + Fatty Acid (n-C5:0 ACP) → 6 H2O + 6 CO2 + 12 NADP + 6 ACP + heptadecanoyl-ACP (n-C17:0ACP)  (cytosol)
   Genes: NP_415613.1 or NP_416826.1

61. MALONYL-ACPDECARBOX-RXN (rxn27984_c0), EC 2.3.1.41
   H+ + Malonyl-acyl-carrierprotein- → CO2 + Acetyl-ACP  (cytosol)
   Genes: NP_415613.1 or NP_416826.1

62. Acyl-[acyl-carrier-protein]:malonyl-[acyl-carrier-protein] C-acyltransferase (decarboxylating) (rxn05347_c0), EC 2.3.1.180
   H+ + Malonyl-acyl-carrierprotein- + Acetyl-ACP → CO2 + Acetoacetyl-ACP + ACP  (cytosol)
   Genes: NP_414579.4 or NP_416216.5 or NP_416319.1 or NP_415609.1 or NP_415613.1 or NP_416826.1

Genes: NP_414579.4, NP_416216.5, NP_416319.1, NP_415804.1, NP_414722.1, NP_415474.1, NP_415611.1, NP_415609.1, NP_415613.1, NP_416826.1